Miscellaneous in Klebsiella quasipneumoniae 700603
Subsystem of AGORA2 Klebsiella quasipneumoniae 700603, a genome-scale metabolic model of Klebsiella quasipneumoniae 700603, version 2.01. It holds 17 reactions and 42 genes.
Reactions are grouped by the subsystem they have in other AGORA2 strains.

1. ADP:alpha-D-aldose-1-phosphate adenylyltransferase
   ADP + beta-L-Aldose 1-phosphate ⇌ ADP-aldose + phosphate  (cytoplasm)
   Genes: WP_004205589.1

2. Amide hydrolase
   Amide + H2O ⇌ R total + Ammonium  (cytoplasm)
   Genes: WP_004204029.1 or KP700603_RS15465 or WP_004203688.1 or KP700603_RS14130

3. cyclic 2,3-diphosphoglycerate synthase
   2,3-bisphosphonato-D-glycerate(5-) + ATP + H+ ⇌ ADP + Cyclic 2,3-bisphospho-D-glycerate + phosphate  (cytoplasm)
   Genes: WP_004205597.1 or KP700603_RS07330

4. D-Glyceraldehyde 3-phosphate phosphatase
   L-arginine + Glyceraldehyde 3-phosphate ⇌ H+ + L-N2-(2-Carboxyethyl)arginine + phosphate  (cytoplasm)
   Genes: WP_004206190.1 or KP700603_RS04935

5. Carboxylic Acid Dissociation, EC 4.2.1.1
   CO2 + H2O ⇌ H+ + Bicarbonate  (cytoplasm)
   Genes: WP_004206549.1 or KP700603_RS03265 or KP700603_RS12515 or KP700603_RS18285 or WP_004204385.1 or WP_004202911.1
   MetaNetX MNXR2856

6. Peptidylproline Cis-Trans-Isomerase, EC 5.2.1.8
   Peptidylproline-(Omega=0) ⇌ Peptidylproline-(Omega=180)  (cytoplasm)
   Genes: WP_004204796.1 or WP_004202213.1
   Rhea 16240; KEGG R04273

7. Aminoacyl-tRNA Aminoacylhydrolase, EC 3.1.1.29
   N-Substituted-Aminoacyl-tRNA + H2O → N-Substituted-Amino-Acid + tRNA  (cytoplasm)
   Genes: KP700603_RS02475
   Rhea 54451; KEGG R04238

8. Peptide-L-Aspartate, 2-Oxoglutarate:Oxygen Oxidoreductase (3-Hydroxylating), EC 1.14.11.16
   Peptide-L-Aspartate + 2-Oxoglutarate + O2 → Peptide-3-Hydroxy-L-Aspartate + CO2 + Succinate  (cytoplasm)
   Genes: WP_004204024.1 or WP_004201458.1 or WP_004204030.1 or WP_004205778.1 or KP700603_RS14125 or KP700603_RS06575 or WP_004205782.1 or KP700603_RS25075
   Rhea 11511; KEGG R04073

9. 2-Oxo-acid carboxy-lyase
   2-Oxocarboxylate + H+ ⇌ Aldehyde + CO2  (cytoplasm)
   Genes: KP700603_RS22800

10. primary_alcohol:NAD+ oxidoreductase
   Primary alcohol + NAD+ ⇌ Aldehyde + H+ + NADH  (cytoplasm)
   Genes: KP700603_RS17360 or WP_004205104.1 or KP700603_RS18290 or KP700603_RS10045 or KP700603_RS09290 or KP700603_RS19115 or KP700603_RS03275 or WP_004178400.1

11. alcohol:NAD+ oxidoreductase
   2-Hydroxymethylnaphthalene + NAD+ ⇌ 2-Naphthaldehyde + H+ + NADH  (cytoplasm)
   Genes: KP700603_RS17360 or WP_004205104.1 or KP700603_RS18290 or KP700603_RS19115 or KP700603_RS09290 or KP700603_RS10045 or WP_004178400.1 or KP700603_RS03275

12. alcohol:NAD+ oxidoreductase
   1-Hydroxymethylnaphthalene + NAD+ ⇌ 1-Naphthaldehyde + H+ + NADH  (cytoplasm)
   Genes: KP700603_RS17360 or KP700603_RS18290 or WP_004205104.1 or KP700603_RS10045 or KP700603_RS09290 or KP700603_RS19115 or KP700603_RS03275 or WP_004178400.1

13. Orthophosphoric-monoester phosphohydrolase (alkaline optimum)
   H2O + Phosphate monoester ⇌ H+ + alcohol + phosphate  (cytoplasm)
   Genes: WP_004202280.1

14. NAD+:peptide-diphthamide N-(ADP-D-ribosyl)transferase
   NAD+ + Peptide diphthamide ⇌ H+ + Nicotinamide + Peptide N-(ADP-D-ribosyl)diphthamide  (cytoplasm)
   Genes: KP700603_RS13265 or WP_004886532.1

15. [Acetyl-CoA carboxylase] phosphate phosphohydrolase
   [Acetyl-CoA carboxylase] phosphate + H2O ⇌ [Acetyl-CoA carboxylase] + H+ + phosphate  (cytoplasm)
   Genes: WP_004886232.1 or WP_004201535.1

16. Peroxidase (Multiple Substrates), EC 1.11.1.21, 1.11.1.6, 1.11.1.7
   Hydrogen peroxide + methanol → formaldehyde + 2 H2O  (cytoplasm)
   Genes: KP700603_RS14865 or KP700603_RS19275 or KP700603_RS19275
   Rhea 30694; KEGG R00602; MetaNetX MNXR103159

17. Secondary_alcohol:NAD+ oxidoreductase
   Secondary alcohol + NAD+ ⇌ H+ + Ketone + NADH  (cytoplasm)
   Genes: WP_004178400.1 or KP700603_RS03275 or KP700603_RS19115 or KP700603_RS09290 or KP700603_RS10045 or KP700603_RS18290 or WP_004205104.1 or KP700603_RS17360